Generated by homology with MetaCyc database (JunGeng/Microbiota-D3): gluconeogenesis II (Methanobacterium thermoautotrophicum)
Organism: Phocaeicola vulgatus ATCC 8482
8 reactions and 12 genes.

- hydrogencarbonate + H+ <-> CO2 + H2O in the system. carbonic anhydrase;carbonate dehydratase;beta-carbonic anhydrase (EC 4.2.1.1), encoded by BVU_RS01740. PMID 2433278.
- beta-D-fructose 1,6-bisphosphate <-> glycerone phosphate + D-glyceraldehyde 3-phosphate in the system. fructose-bisphosphate aldolase;fructose-1,6-bisphosphate aldolase;D-fructose-1,6-bisphosphate D-glyceraldehyde-3-phosphate-lyase (glycerone-phosphate-forming);fructose bisphosphate aldolase;D-fructose 1,6-bisphosphate aldolase (EC 4.1.2.13), encoded by BVU_RS17660 or BVU_RS09595.
- 2-phospho-D-glycerate <-> 3-phospho-D-glycerate in the system. 2,3-bisphosphoglycerate-independent phosphoglycerate mutase;2,3-bisphosphoglycerate-dependent phosphoglycerate mutase;cofactor-independent phosphoglycerate mutase (EC 5.4.2.12), encoded by BVU_RS10380 or gpmI.
- 2-phospho-D-glycerate <-> phosphoenolpyruvate + H2O in the system. enolase;phosphoglycerate enolase;phosphopyruvate hydratase (EC 4.2.1.11), encoded by eno.
- ADP + phosphoenolpyruvate + H+ -> ATP + pyruvate in the system. pyruvate kinase (EC 2.7.1.40), encoded by pyk.
- CoA + 2 Oxidized-ferredoxins + pyruvate <-> acetyl-CoA + CO2 + H+ + 2 Reduced-ferredoxins in the system. pyruvate synthase;pyruvate:ferredoxin oxidoreductase;pyruvate ferredoxin oxidoreductase;pyruvate-ferredoxin oxidoreductase (EC 1.2.7.1), encoded by nifJ.
- ATP + hydrogencarbonate + pyruvate -> ADP + oxaloacetate + H+ + phosphate in the system. pyruvate carboxylase (EC 6.4.1.1), encoded by accC or accC or BVU_RS16820 or BVU_RS10010.
- D-glucose-6-phosphate <-> beta-D-fructofuranose 6-phosphate in the system. phosphohexose isomerase;phosphoglucose isomerase;glucose-6-phosphate isomerase;Glucose-6-phosphate isomerase;glucose 6-phosphate isomerase (EC 5.3.1.9), encoded by BVU_RS20600.

Genes: BVU_RS01740, BVU_RS17660, BVU_RS09595, BVU_RS10380, gpmI, nifJ, eno, accC, BVU_RS16820, BVU_RS10010, BVU_RS20600, pyk